Pentose phosphate pathway in an organism or community that the file does not name
Subsystem of W293_S158.asm1 (Gibbons-Lab/2023_cdiff_venturelli), a genome-scale metabolic model of an organism or community that the file does not name. It holds 14 reactions and 22 genes.
The model file names no subsystems; reactions are grouped by the subsystem or pathway that their identifiers have in BiGG, VMH, KEGG or MetaCyc, so a group may be only a fragment of its pathway.

1. Glucose 6-phosphate dehydrogenase, EC 1.1.1.363, 1.1.1.49
   D-Glucose 6-phosphate + Nicotinamide adenine dinucleotide phosphate ⇌ 6-phospho-D-glucono-1,5-lactone + H+ + Nicotinamide adenine dinucleotide phosphate - reduced  (cytosol)
   Rhea 15841, 15842; KEGG R00835; MetaNetX MNXR99907

2. 6-phosphogluconolactonase, EC 3.1.1.31
   6-phospho-D-glucono-1,5-lactone + H2O → 6-Phospho-D-gluconate + H+  (cytosol)
   Genes: W293_S158_k141_44_57
   Rhea 12556, 12557; KEGG R02035; MetaNetX MNXR102539

3. 6-phosphogluconate dehydratase, EC 4.2.1.12
   6-Phospho-D-gluconate → 2-Dehydro-3-deoxy-D-gluconate 6-phosphate + H2O  (cytosol)
   Genes: W293_S158_k141_80_72
   Rhea 17277, 17278; KEGG R02036; MetaNetX MNXR97898

4. 2-dehydro-3-deoxy-phosphogluconate aldolase, EC 4.1.2.14, 4.1.2.55
   2-Dehydro-3-deoxy-D-gluconate 6-phosphate → Glyceraldehyde 3-phosphate + Pyruvate  (cytosol)
   Genes: W293_S158_k141_64_37
   Rhea 17089, 17090; KEGG R05605; MetaNetX MNXR97897

5. Transaldolase, EC 2.2.1.2
   Glyceraldehyde 3-phosphate + Sedoheptulose 7-phosphate ⇌ D-Erythrose 4-phosphate + D-Fructose 6-phosphate  (cytosol)
   Genes: W293_S158_k141_55_27 or W293_S158_k141_74_28 or W293_S158_k141_82_210
   Rhea 17053, 17054; KEGG R01827; MetaNetX MNXR104715

6. Sedoheptulose 1,7-bisphosphate D-glyceraldehyde-3-phosphate-lyase, EC 4.1.2.13
   Sedoheptulose 1,7-bisphosphate ⇌ Dihydroxyacetone phosphate + D-Erythrose 4-phosphate  (cytosol)
   Genes: W293_S158_k141_76_176 or W293_S158_k141_82_240
   Rhea 30167, 30168; KEGG R01829; MetaNetX MNXR99461

7. Transketolase, EC 2.2.1.1
   D-Erythrose 4-phosphate + D-Xylulose 5-phosphate ⇌ D-Fructose 6-phosphate + Glyceraldehyde 3-phosphate  (cytosol)
   Genes: W293_S158_k141_17_43 or W293_S158_k141_17_44 or W293_S158_k141_55_19 or W293_S158_k141_55_20
   Rhea 27626, 27627; KEGG R01830; MetaNetX MNXR104869

8. Transketolase, EC 2.2.1.1
   Alpha-D-Ribose 5-phosphate + D-Xylulose 5-phosphate ⇌ Glyceraldehyde 3-phosphate + Sedoheptulose 7-phosphate  (cytosol)
   Genes: W293_S158_k141_17_43 or W293_S158_k141_17_44 or W293_S158_k141_55_20
   MetaNetX MNXR104868

9. Phosphofructokinase (s7p), EC 2.7.1.11
   ATP + Sedoheptulose 7-phosphate → ADP + H+ + Sedoheptulose 1,7-bisphosphate  (cytosol)
   Genes: W293_S158_k141_51_182 or W293_S158_k141_82_214
   Rhea 31443, 31444; KEGG R01843; MetaNetX MNXR102510

10. Sedoheptulose-bisphosphatase, EC 3.1.3.11, 3.1.3.37
   H2O + Sedoheptulose 1,7-bisphosphate → Phosphate + Sedoheptulose 7-phosphate  (cytosol)
   Genes: W293_S158_k141_81_295
   Rhea 17461, 17462; KEGG R01845; MetaNetX MNXR104279

11. Phosphogluconate dehydrogenase, EC 1.1.1.351, 1.1.1.44
   6-Phospho-D-gluconate + Nicotinamide adenine dinucleotide phosphate → CO2 + Nicotinamide adenine dinucleotide phosphate - reduced + D-Ribulose 5-phosphate  (cytosol)
   Genes: W293_S158_k141_18_27
   Rhea 10116, 10117; KEGG R01528; MetaNetX MNXR100389

12. Ribulose 5-phosphate 3-epimerase, EC 5.1.3.1
   D-Ribulose 5-phosphate ⇌ D-Xylulose 5-phosphate  (cytosol)
   Genes: W293_S158_k141_55_17 or W293_S158_k141_55_277 or W293_S158_k141_82_213
   Rhea 13677, 13678; KEGG R01529; MetaNetX MNXR104083

13. Ribose-5-phosphate isomerase, EC 5.3.1.6
   Alpha-D-Ribose 5-phosphate ⇌ D-Ribulose 5-phosphate  (cytosol)
   Genes: W293_S158_k141_17_64 and W293_S158_k141_55_18
   MetaNetX MNXR104084

14. PPM2_2
   2-deoxy-alpha-D-ribose 1-phosphate → 2-Deoxy-D-ribose 5-phosphate + 2 H+  (cytosol)
   Genes: W293_S158_k141_81_263

Genes: W293_S158_k141_64_37, W293_S158_k141_80_72, W293_S158_k141_76_176, W293_S158_k141_82_240, W293_S158_k141_18_27, W293_S158_k141_51_182, W293_S158_k141_82_214, W293_S158_k141_44_57, W293_S158_k141_81_263, W293_S158_k141_55_17, W293_S158_k141_55_277, W293_S158_k141_82_213, W293_S158_k141_17_64, W293_S158_k141_55_18, W293_S158_k141_81_295, W293_S158_k141_55_27, W293_S158_k141_74_28, W293_S158_k141_82_210, W293_S158_k141_17_43, W293_S158_k141_17_44, W293_S158_k141_55_20, W293_S158_k141_55_19